1348662.3 (emmamglass/PATHGENN): Cysteine and methionine metabolism
Organism: Corynebacterium argentoratense DSM 44202
24 reactions and 21 genes.
The model file names no subsystems; reactions are grouped by the subsystem or pathway that their identifiers have in BiGG, VMH, KEGG or MetaCyc, so a group may be only a fragment of its pathway.
Identifiers like caz:CARG_07565 are KEGG genes, often of other species, which seem to stand in for this genome's matching genes.

reaction | equation | compartment | EC | gene rule | PMID
(R)-2-hydroxyacid:NAD+ oxidoreductase | (2R)-3-Sulfolactate + NAD <=> NADH + H+ + 3-Sulfopyruvate | cytosol | 1.1.1.272, 1.1.1.337 | caz:CARG_07565 | -
L-Cysteate:2-oxoglutarate aminotransferase | L-Cysteate + 2-Oxoglutarate <=> 3-Sulfopyruvate + L-Glutamate | cytosol | 2.6.1.1 | sti:Sthe_0843 | -
3-Sulfino-L-Alanine:2-Oxoglutarate Aminotransferase | 3-Sulfinoalanine + 2-Oxoglutarate <=> 3-Sulfinopyruvate + L-Glutamate | cytosol | 2.6.1.1 | sti:Sthe_0843 | -
CGT | L-Glutamate + Mercaptopyruvate <=> 2-Oxoglutarate + L-Cysteine | cytosol | 2.6.1.1, 2.6.1.3 | sti:Sthe_0843 | -
O-Acetyl-L-Homoserine Succinate-Lyase (Adding Cysteine) | O-Acetyl-L-homoserine + L-Cysteine => Acetate + H+ + Cystathionine | cytosol | 2.5.1.48 | caz:CARG_07655 | -
O-Succinylhomoserine (Thiol)-Lyase | L-Cysteine + O-Succinyl-L-homoserine => (2R)-2-azaniumyl-4-{[(2R)-2-azaniumyl-2-carboxylatoethyl]sulfanyl}butanoate + Succinate + H+ | cytosol | 2.5.1.48, 4.2.99.9 | caz:CARG_07655 | -
Beta-cystathionase | H2O + (2R)-2-azaniumyl-4-{[(2R)-2-azaniumyl-2-carboxylatoethyl]sulfanyl}butanoate => NH3 + Pyruvate + Homocysteine | cytosol | 4.4.1.8 | caz:CARG_07245 | -
3-Mercaptopyruvate:cyanide sulfurtransferase | Mercaptopyruvate + Sulfite <=> Pyruvate + H2S2O3 | cytosol | 2.8.1.2 | caz:CARG_07735 or caz:CARG_08950 or bri:FDF13_08965 or caz:CARG_04510 | -
L-Cystine L-Cysteine-Lyase (Deaminating) | L-Cystine + H2O <=> Thiocysteine + NH3 + Pyruvate | cytosol | 4.4.1.1, 4.4.1.8 | caz:CARG_07245 | -
5-Methyltetrahydrofolate:L-homocysteine S-methyltransferase | Homocysteine + 5-Methyltetrahydrofolate <=> L-Methionine + Tetrahydrofolate | cytosol | 2.1.1.13 | caz:CARG_04860 or daa:AKL17_2636 | -
Methionine Adenosyltransferase | H2O + ATP + L-Methionine => Phosphate + PPi + S-Adenosyl-L-methionine + H+ | cytosol | 2.5.1.6 | caz:CARG_05185 | -
DNA (cytosine-5-)-methyltransferase | DNA cytosine + S-Adenosyl-L-methionine <=> DNA 5-methylcytosine + S-Adenosyl-homocysteine + H+ | cytosol | 2.1.1.37 | ank:AnaeK_3948 | -
ADENOSYLHOMOCYSTEINASE-RXN | H2O + S-Adenosyl-homocysteine <=> Homocysteine + Adenosine | cytosol | 3.3.1.1 | caz:CARG_01810 | -
S-Adenosyl-L-homocysteine homocysteinylribohydrolase | H2O + S-Adenosyl-homocysteine <=> S-Ribosylhomocysteine + Adenine | cytosol | 3.2.2.9 | bagr:BA6348_10110 | -
5'-methylthioadenosine nucleosidase | 5-Methylthioadenosine + H2O <=> 5-Methylthio-D-ribose + Adenine | cytosol | 3.2.2.16, 3.2.2.9 | bagr:BA6348_10110 | -
L-Cysteine Hydrogen-Sulfide-Lyase (Deaminating; Pyruvate-Forming) | H2O + L-Cysteine => NH3 + Pyruvate + H+ + H2S | cytosol | 4.1.99.1, 4.4.1.1, 4.4.1.28 | caz:CARG_07245 | -
O-Acetyl-L-Homoserine:Hydrogen Sulfide S-(3-Amino-3-Carboxypropyl)Transferase | H2S + O-Acetyl-L-homoserine => Acetate + Homocysteine | cytosol | 2.5.1.49, 4.2.99.10 | caz:CARG_07860 | -
Cysteine Synthase | H2S + O-Acetyl-L-serine => Acetate + L-Cysteine | cytosol | 2.5.1.47, 2.5.1.65 | caz:CARG_08310 | -
3-Mercaptolactate:NAD+ oxidoreductase | 3-Mercaptolactate + NAD <=> NADH + H+ + Mercaptopyruvate | cytosol | 1.1.1.27 | caz:CARG_09325 | -
Homoserine O-Succinyltransferase | Succinyl-CoA + L-Homoserine => CoA + O-Succinyl-L-homoserine | cytosol | 2.3.1.46 | ssyi:EKG83_28255 or caz:CARG_07895 | -
METBALT-RXN | O-Succinyl-L-homoserine + H2O => NH3 + Succinate + H+ + 2-Oxobutyrate | cytosol | 2.5.1.48, 4.3.1.- | caz:CARG_07655 | -
Acetyl-CoA:L-homoserine O-acetyltransferase | Acetyl-CoA + L-Homoserine => CoA + O-Acetyl-L-homoserine | cytosol | 2.3.1.31 | ssyi:EKG83_28255 or caz:CARG_07895 | -
Serine Acetyltransferase | Acetyl-CoA + L-Serine <=> CoA + O-Acetyl-L-serine | cytosol | 2.3.1.30 | caz:CARG_08305 | -
L-Serine hydro-lyase (deaminating) | L-Serine <=> Dehydroalanine + H2O | cytosol | 4.3.1.17 | caqu:CAQU_03985 | -